# Vancomycin resistance - Gordonia sp. SMJS1
KEGG pathway gos01502
Organism: Gordonia sp. SMJS1 (Prokaryotes > Bacteria > Actinomycetota > Gordonia)
Genes are placed on KEGG's reference pathway by orthology. The organism may not use every step.
Only part of this genome's gene assignments is listed here.
Class: Human Diseases > Drug resistance: antimicrobial

Genes:
mraY (QAD21_15025): phospho-N-acetylmuramoyl-pentapeptide-transferase [K01000; EC 2.7.8.13]
alr (QAD21_08080): alanine racemase [K01775; EC 5.1.1.1]
QAD21_01945: D-alanine--D-alanine ligase [K01921; EC 6.3.2.4]
murF (QAD21_01950): UDP-N-acetylmuramoyl-tripeptide--D-alanyl-D-alanine ligase [K01929; EC 6.3.2.10]
murG (QAD21_15010): UDP-N-acetylglucosamine--N-acetylmuramyl-(pentapeptide) pyrophosphoryl-undecaprenol N-acetylglucosamine transferase [K02563; EC 2.4.1.227]
